AGORA2 Neisseria mucosa ATCC 25996: Nitrogen metabolism
Organism: Neisseria mucosa ATCC 25996
4 reactions and 3 genes.
Reactions are grouped by the subsystem they have in other AGORA2 strains.

1. Nitrogen:(NAD) oxidoreductase (N2O-forming), EC 1.7.2.4
   proton + Nitrous oxide + Nicotinamide adenine dinucleotide - reduced => Water + Nitrogen + Nicotinamide adenine dinucleotide  (cytoplasm)
   Genes: g.2185.peg.1901
   MetaNetX MNXR29250

2. Nitrous-oxide reductase (Menaquinol), periplasmatic
   Menaquinone 8 [cytoplasm] + Nitrous oxide [periplasm] => Water [periplasm] + Menaquinol 8 [cytoplasm] + Nitrogen [periplasm]

3. Cytochrome cd1 nitrite reductase (EC:1.7.2.1)
   Ferricytochrome c + Water + Nitric oxide <=> Ferrocytochrome C + 2 proton + Nitrite  (cytoplasm)
   Genes: 546266.6.2448_43.peg
   MetaNetX MNXR71323

4. Reduced azurin oxygen oxidoreductase
   Water + Nitric oxide + Oxidized azurin <=> 2 proton + Nitrite + Reduced azurin  (cytoplasm)
   Genes: g.2185.peg.1525
   MetaNetX MNXR59187